A KEGG organism pathway
Organism: Corynebacterium diphtheriae PW8 (Prokaryotes > Bacteria > Actinomycetota > Corynebacterium)
Derived from the reference map by orthology, which does not show that the pathway is active here.

Reactions:
* Trinitrotoluene => 4-Hydroxylamino-2,6-dinitrotoluene. Trinitrotoluene + 2 NADPH + 2 H+ <=> 4-Hydroxylamino-2,6-dinitrotoluene + 2 NADP+ + H2O (R08014, EC 1.-.-.-). Catalysed by N-ethylmaleimide reductase: CDPW8_1996.
* 2,4-Diamino-6-nitrotoluene <=> 2,4-Diamino-6-hydroxylaminotoluene (R08034, EC 1.12.99.6). Catalysed by hydrogenase large subunit: CDPW8_0673; hydrogenase small subunit: CDPW8_0672.
* Trinitrotoluene => 4-Hydroxylamino-2,6-dinitrotoluene. Trinitrotoluene + 2 NADH + 2 H+ <=> 4-Hydroxylamino-2,6-dinitrotoluene + 2 NAD+ + H2O (R08017, EC 1.-.-.-). Catalysed by N-ethylmaleimide reductase: CDPW8_1996.
* Trinitrotoluene => 2-Hydroxylamino-4,6-dinitrotoluene. Trinitrotoluene + 2 NADH + 2 H+ <=> 2-Hydroxylamino-4,6-dinitrotoluene + 2 NAD+ + H2O (R08042, EC 1.-.-.-). Catalysed by N-ethylmaleimide reductase: CDPW8_1996.

Name of this pathway: Nitrotoluene degradation - Corynebacterium diphtheriae PW8
KEGG pathway cdw00633
Class: Metabolism > Xenobiotics biodegradation and metabolism
